Reactions with no subsystem in an organism or community that the file does not name (part 4 of 11)
Subsystem of Results_SteadyCom_no_CO2_0.2 (Riemer1818/cattlelyst_models_2021), a genome-scale metabolic model of an organism or community that the file does not name. It holds 2026 reactions and 1396 genes.

605. Fatty-acyl-ACP hydrolase (MFA150ACPHi)
   H2O + Pentadecanoyl-[acyl-carrier protein] => holo-[acyl-carrier protein] + H(+) + ptdca_c  (cytosol)

606. 4-Hydroxy-L-threonine synthase (M4HTHRS)
   H2O + 4-(phosphonooxy)-L-threonine => 4-hydroxy-L-threonine + phosphate  (cytosol)
   Genes: MCA0596

607. Aconitase (half-reaction A, Citrate hydro-lyase) (MACONTa)
   cis-aconitate(3-) + H2O => citrate  (cytosol)
   Genes: MCA2485

608. Aconitase (half-reaction B, Isocitrate hydro-lyase) (MACONTb)
   cis-aconitate(3-) + H2O => isocitrate(3-)  (cytosol)
   Genes: MCA2485

609. Acyl-carrier protein synthase (MACPS1)
   apo-[acyl-carrier protein] + CoA => holo-[acyl-carrier protein] + H(+) + adenosine 3',5'-bisphosphate  (cytosol)
   Genes: MCA1522 Closed in the default model.

610. Adenylate kinase (MADK1)
   AMP + ATP => 2 ADP  (cytosol)
   Genes: MCA2066

611. ADPribose diphosphatase (MADPRDP)
   ADP-D-ribose + H2O => AMP + 2 H(+) + D-ribose 5-phosphate  (cytosol)
   Genes: MCA1477

612. Phosphopentomutase (MPPM)
   alpha-D-ribose 1-phosphate(2-) <=> D-ribose 5-phosphate  (cytosol)
   Genes: MCA0607 or MCA2782

613. Phosphoribosylpyrophosphate synthetase (MPRPPS)
   ATP + D-ribose 5-phosphate => AMP + H(+) + 5-phosphoribosyl diphosphate  (cytosol)
   Genes: MCA1056 or MCA1716

614. Adenine phosphoribosyltransferase (MADPT)
   adenine + 5-phosphoribosyl diphosphate => AMP + diphosphate(3-)  (cytosol)
   Genes: MCA0816 Closed in the default model.

615. ATP phosphoribosyltransferase (MATPPRT)
   ATP + 5-phosphoribosyl diphosphate => diphosphate(3-) + 1-(5-phospho-D-ribosyl)-ATP  (cytosol)
   Genes: MCA1964 or MCA1979

616. Phosphoribosyl-ATP pyrophosphatase (MPRATPP)
   H2O + 1-(5-phospho-D-ribosyl)-ATP => H(+) + diphosphate(3-) + 1-(5-phosphoribosyl)-5'-AMP  (cytosol)
   Genes: MCA2800

617. Phosphoribosyl-AMP cyclohydrolase (MPRAMPC)
   H2O + 1-(5-phosphoribosyl)-5'-AMP => 1-(5-phospho-D-ribosyl)-5-[(5-phospho-D-ribosylamino)methylideneamino]imidazole-4-carboxamide(4-)  (cytosol)
   Genes: MCA2801

618. 1-(5-phosphoribosyl)-5-[(5-phosphoribosylamino)methylideneamino)imidazole-4-carboxamide isomerase (MPRMICI)
   1-(5-phospho-D-ribosyl)-5-[(5-phospho-D-ribosylamino)methylideneamino]imidazole-4-carboxamide(4-) => 5-[(5-phospho-1-deoxy-D-ribulos-1-ylimino)methylamino]-1-(5-phospho-D-ribosyl)imidazole-4-carboxamide  (cytosol)
   Genes: MCA2803 or MCA2867

619. Guanine phosphoribosyltransferase (MGUAPRT)
   guanine + 5-phosphoribosyl diphosphate => GMP(3-) + diphosphate(3-)  (cytosol)
   Genes: MCA1985 or MCA0816 Closed in the default model.

620. Hypoxanthine phosphoribosyltransferase (Hypoxanthine) (MHXPRT)
   hypoxanthine + 5-phosphoribosyl diphosphate => IMP(2-) + diphosphate(3-)  (cytosol)
   Genes: MCA1985 Closed in the default model.

621. Uracil phosphoribosyltransferase (MUPPRT)
   5-phosphoribosyl diphosphate + uracil => diphosphate(3-) + UMP(2-)  (cytosol)
   Genes: MCA2334 Closed in the default model.

622. Xanthine phosphoribosyltransferase (MXPPT)
   5-phosphoribosyl diphosphate + 9H-xanthine => diphosphate(3-) + 5'-xanthylate(2-)  (cytosol)
   Genes: MCA1985 Closed in the default model.

623. S-adenosylhomocysteine nucleosidase (MAHCYSNS)
   adenine + S-(5-deoxy-D-ribos-5-yl)-L-homocysteine zwitterion => S-adenosyl-L-homocysteine + H2O  (cytosol)
   Genes: MCA0811

624. Beta-N-acetylhexosaminidase, cytosol (MAHEXASE3)
   N,N'-diacetylchitobiose + H2O => 2 N-acetyl-D-glucosamine  (cytosol)
   Genes: MCA1984

625. Ap4A hydrolase (MAP4AH)
   2 ADP + 2 H(+) => P(1),P(4)-bis(5'-adenosyl) tetraphosphate(4-) + H2O  (cytosol)
   Genes: MCA0159

626. L-Arogenate hydro-lyase (MAROH)
   L-arogenate(1-) + H(+) => CO(2) + H2O + L-phenylalanine  (cytosol)
   Genes: MCA1418

627. ATP maintenance requirement (MATPM)
   ATP + H2O => ADP + H(+) + phosphate  (cytosol)

628. Biotin acetyl CoA carboxylase ligase (MBACCL)
   ATP + biotin + H(+) => biotinyl-5'-AMP + diphosphate(3-)  (cytosol)
   Genes: MCA1781

629. Cobinamide adenyltransferase (MCBIAT)
   ATP + cob(I)inamide + H(+) => adenosylcobinamide + triphosphate(4-)  (cytosol)
   Genes: MCA1814 or MCA2291

630. 7-cyano-7-deazaguanine reductase (MCDGR)
   3 H(+) + 2 NADPH + 7-cyano-7-deazaguanine => 2 NADP(+) + 7-ammoniomethyl-7-deazaguanine  (cytosol)
   Genes: MCA2441

631. 5alpha-cholesta-7,24-dien-3beta-ol D24-reductase (MCHLSTR)
   5alpha-cholesta-7,24-dien-3beta-ol + H(+) + NADPH => 5alpha-cholest-7-en-3beta-ol + NADP(+)  (cytosol)
   Genes: MCA1404

632. 3-methylmalate hydratase (MCITCIb)
   citraconate(2-) + H2O => D-erythro-3-methylmalate(2-)  (cytosol)
   Genes: MCA2064 or MCA2065

633. Cyclic pyranopterin monophosphate synthase (MCPMPS)
   GTP + H2O => cyclic pyranopterin monophosphate hydrate + diphosphate(3-)  (cytosol)
   Genes: MCA1949 or MCA2730

634. Cytosine deaminase (MCSND)
   cytosine + H2O + H(+) => Ammonium + uracil  (cytosol)
   Genes: MCA1307

635. Carboxynorspermidine decarboxylase (MCSPMDDC)
   carboxyspermidine + H(+) => CO(2) + spermidine(3+)  (cytosol)
   Genes: MCA2593

636. Spermidine synthase (MSPMS)
   5'-S-methyl-5'-thioadenosine + H(+) + spermidine(3+) => S-adenosylmethioninaminium + putrescine  (cytosol)
   Genes: MCA1034 or MCA2046

637. CYSLYSL (MCYSLYSL)
   L-cystine zwitterion + H2O => Ammonium + pyruvate + 3-disulfanyl-L-alanine zwitterion  (cytosol)
   Genes: MCA1021

638. Cystathionine b-lyase (MCYSTL)
   L-cystathionine dizwitterion + H2O => homocysteine zwitterion + Ammonium + pyruvate  (cytosol)
   Genes: MCA1021

639. Cytidylate kinase (CMP) (MCYTK1)
   ATP + CMP <=> ADP + CDP  (cytosol)
   Genes: MCA1414

640. Nucleoside-diphosphate kinase (ATP:CDP) (MNDPK3)
   ATP + CDP => ADP + CTP(3-)  (cytosol)
   Genes: MCA2886

641. Dethiobiotin synthase (MDBTS)
   ADP + dethiobiotin(1-) + 3 H(+) + phosphate => ATP + CO(2) + 7,8-diaminononanoate cation  (cytosol)
   Genes: MCA1129

642. 7-dehydroesmosterol reductase (MDDSMSTOLR)
   7-dehydrodesmosterol + H(+) + NADPH => cholesta-5,7-dien-3beta-ol + NADP(+)  (cytosol)
   Genes: MCA1404

643. Desmosterol reductase (MDSMSTOLR)
   desmosterol + H(+) + NADPH => cholesterol + NADP(+)  (cytosol)
   Genes: MCA1404

644. Deoxyuridine phosphorylase (MDURIPP)
   2'-deoxyuridine + phosphate => 2-deoxy-alpha-D-ribose 1-phosphate(2-) + uracil  (cytosol)
   Genes: MCA1717

645. Enoyl-[acyl-carrier-protein] reductase (NADPH) (n-C10:0) (MEAR100y)
   H(+) + NADPH + trans-Dec-2-enoyl-[acp] => decanoyl-[acyl-carrier protein] + NADP(+)  (cytosol)
   Genes: MCA1263

646. Enoylglutaryl-[ACP] methyl ester reductase (MEGMEACPR)
   Enoylglutaryl-[acp] methyl ester + H(+) + NADPH => Glutaryl-[acp] methyl ester + NADP(+)  (cytosol)
   Genes: MCA1263

647. Enoylpimeloyl-[ACP] methyl ester reductase (MEPMEACPR)
   Enoylpimeloyl-[acp] methyl ester + H(+) + NADPH => NADP(+) + Pimelyl-[acyl-carrier protein] methyl ester  (cytosol)
   Genes: MCA1263

648. FOLR2 (MFOLR2)
   folate + H(+) + NADPH => dihydrofolate(2-) + NADP(+)  (cytosol)
   Genes: MCA2729

649. GFUCS (MGFUCS)
   GDP-4-dehydro-6-deoxy-alpha-D-mannose(2-) + H(+) + NADPH => GDP-beta-L-fucose(2-) + NADP(+)  (cytosol)
   Genes: MCA1147

650. GDP-D-mannose dehydratase (MGMAND)
   GDP-4-dehydro-6-deoxy-alpha-D-mannose(2-) + H2O => GDP-alpha-D-mannose  (cytosol)
   Genes: MCA1146

651. Glycerophosphodiester phosphodiesterase (Glycerophosphocholine) (MGPDDA1)
   L-alpha-glycerophosphocholine + H2O => choline + sn-glycerol 3-phosphate(2-) + H(+)  (cytosol)
   Genes: MCA1922

652. Glycerophosphodiester phosphodiesterase (Glycerophosphoethanolamine) (MGPDDA2)
   sn-glycero-3-phosphoethanolamine zwitterion + H2O => ethanolamine + sn-glycerol 3-phosphate(2-) + H(+)  (cytosol)
   Genes: MCA1922

653. GTP cyclohydrolase I (MGTPCI)
   GTP + H2O => 7,8-dihydroneopterin 3'-triphosphate(4-) + formate + H(+)  (cytosol)
   Genes: MCA1670

654. GTP cyclohydrolase II (MGTPCII)
   GTP + 3 H2O => 2,5-diamino-4-hydroxy-6-(5-phosphonatoribosylamino)pyrimidine(3-) + formate + 2 H(+) + diphosphate(3-)  (cytosol)
   Genes: MCA1656

655. Diaminohydroxyphosphoribosylaminopyrimidine deaminase (MDHPPDA)
   2,5-diamino-4-hydroxy-6-(5-phosphonatoribosylamino)pyrimidine(3-) + H2O + H(+) => 5-amino-6-(5-phospho-D-ribosylamino)uracil + Ammonium  (cytosol)
   Genes: MCA1658

656. 5-amino-6-(5-phosphoribosylamino)uracil reductase (MAPRAUR)
   5-amino-6-(5-phospho-D-ribosylamino)uracil + H(+) + NADPH => 5-amino-6-(5-phospho-D-ribitylamino)uracil + NADP(+)  (cytosol)
   Genes: MCA1658

657. Pyrimidine phosphatase (MPMDPHT)
   5-amino-6-(5-phospho-D-ribitylamino)uracil + H2O => 5-amino-6-(D-ribitylamino)uracil + phosphate  (cytosol)

658. Guanosine-5'-triphosphate,3'-diphosphate diphosphatase (MGTPDPDP)
   H(+) + phosphate + guanosine 3',5'-bis(diphosphate) => guanosine 3'-diphosphate 5'-triphosphate + H2O  (cytosol)
   Genes: MCA2123

659. GTP diphosphokinase (MGTPDPK)
   AMP + guanosine 3'-diphosphate 5'-triphosphate + H(+) => ATP + GTP  (cytosol)
   Genes: MCA1920

660. L hydroxyproline reductase  NADP (MHPROb)
   1-pyrroline-3-hydroxy-5-carboxylate + 2 H(+) + NADPH => trans-4-hydroxy-L-proline zwitterion + NADP(+)  (cytosol)
   Genes: MCA1535 Closed in the default model.

661. Indole 3 pyruvate decarboxylase (MINDPYRD)
   H(+) + 3-(indol-3-yl)pyruvate => CO(2) + indole-3-acetaldehyde  (cytosol)
   Genes: MCA0996

662. Itaconate  CoA ligase  ADP forming   mitochondrial (MITCOALm)
   ATP + CoA + itaconate(2-) <=> ADP + itaconyl-CoA(5-) + phosphate  (cytosol)
   Genes: (MCA0967 and MCA0968) or (MCA1740 and MCA1741)

663. Ketol-acid reductoisomerase, (R)-2,3-Dihydroxy-3-methylbutanoate forming (MKARI_23dhmb)
   3-hydroxy-3-methyl-2-oxobutanoate + H(+) + NADPH => 2,3-dihydroxy-3-methylbutanoate + NADP(+)  (cytosol)
   Genes: MCA2272

664. Ketol-acid reductoisomerase,  3-Hydroxy-3-methyl-2-oxobutanoic acid forming (MKARI_3hmoa)
   3-hydroxy-3-methyl-2-oxobutanoate => 2-acetyllactate  (cytosol)
   Genes: MCA2272

665. 4-amino-4-deoxy-L-arabinotransferase (LPS lipid A modification, periplasmic face of membrane)) (MLA4NTpp_GAPFILLING)
   Core oligosaccharide lipid A + Undecaprenyl phosphate-4-amino-4-deoxy-L-arabinose => 4-Amino-4-deoxy-L-arabinose modified core oligosaccharide lipid A + Undecaprenyl phosphate  (periplasm)

666. MI3PP (MMI3PP)
   H2O + 1D-myo-inositol 3-phosphate(2-) => myo-inositol + phosphate  (cytosol)
   Genes: MCA2471 or MCA2609

667. MI4PP (MMI4PP)
   H2O + 1D-myo-inositol 4-phosphate(2-) => myo-inositol + phosphate  (cytosol)
   Genes: MCA2471 or MCA2609

668. 1 (2S,3R)-3-hydroxybutane-1,2,3-tricarboxylate = 1 (Z)-but-2-ene-1,2,3-tricarboxylate + 1 H2O (MMICITDi)
   (2S,3R)-3-hydroxybutane-1,2,3-tricarboxylate => (Z)-but-2-ene-1,2,3-tricarboxylate + H2O  (cytosol)
   Genes: MCA2485

669. Methylthioadenosine nucleosidase (MMTAN)
   5-S-methyl-5-thio-alpha-D-ribofuranose + adenine => 5'-S-methyl-5'-thioadenosine + H2O  (cytosol)
   Genes: MCA0811

670. Aminopropylcadaverine synthase (MAPCS)
   5'-S-methyl-5'-thioadenosine + H(+) + aminopropylcadaverine => cadaverine + S-adenosylmethioninaminium  (cytosol)
   Genes: MCA1034 or MCA2046

671. Spermine synthase (MSPRMS)
   5'-S-methyl-5'-thioadenosine + H(+) + spermine(4+) => S-adenosylmethioninaminium + spermidine(3+)  (cytosol)
   Genes: MCA1034 or MCA2046

672. 5  methylthioadenosine phosphorylase (MMTAP)
   S-methyl-5-thio-alpha-D-ribose 1-phosphate(2-) + adenine => 5'-S-methyl-5'-thioadenosine + phosphate  (cytosol)
   Genes: MCA1986

673. 5-methylthioribose-1-phosphate isomerase (MMTRI)
   S-methyl-5-thio-alpha-D-ribose 1-phosphate(2-) => S-methyl-5-thio-D-ribulose 1-phosphate(2-)  (cytosol)
   Genes: MCA1974

674. Nucleoside-diphosphate kinase (ATP dIDP) (MNDPK10)
   ATP + dIDP <=> ADP + dITP  (cytosol)
   Genes: MCA2886

675. Nucleoside triphosphate pyrophosphorylase (ditp) (MNTPP10)
   dITP + H2O => dIMP + H(+) + diphosphate(3-)  (cytosol)
   Genes: MCA3023

676. Nucleoside-diphosphate kinase (ATP:UDP) (MNDPK2)
   ATP + UDP => ADP + UTP (3-)  (cytosol)
   Genes: MCA2886

677. Nucleoside diphosphate kinase  ATPIDP (MNDPK9)
   ATP + IDP <=> ADP + ITP(3-)  (cytosol)
   Genes: MCA2886

678. Nucleoside triphosphate pyrophosphorylase (itp) (MNTPP9)
   H2O + ITP(3-) => H(+) + IMP(2-) + diphosphate(3-)  (cytosol)
   Genes: MCA0046 or MCA3023 Closed in the default model.

679. Nicotinamide ribonucleotide phosphohydrolase (MNMNHYD)
   H2O + beta-nicotinamide D-ribonucleotide => phosphate + beta-nicotinamide D-riboside  (cytosol)
   Genes: MCA0448 or MCA0827 or MCA1322 or MCA2418

680. Nicotinamidase (MNNAM)
   H2O + nicotinamide => nicotinate + Ammonium  (cytosol)
   Genes: MCA2761

681. 5'-nucleotidase (IMP) (MNTD11)
   inosine + phosphate => H2O + IMP(2-)  (cytosol)
   Genes: MCA0448 or MCA0827 or MCA1322 or MCA2418

682. 5'-nucleotidase (CMP) (MNTD4)
   CMP + H2O => cytidine + phosphate  (cytosol)
   Genes: MCA0448 or MCA0827 or MCA1322 or MCA2418

683. 5'-nucleotidase (GMP) (MNTD9)
   guanosine + phosphate => GMP(3-) + H2O  (cytosol)
   Genes: MCA0448 or MCA0827 or MCA1322 or MCA2418

684. Nucleoside triphosphate pyrophosphorylase (gtp) (MNTPP2)
   GTP + H2O => GMP(3-) + H(+) + diphosphate(3-)  (cytosol)
   Genes: MCA0046 or MCA3023

685. Nucleoside triphosphate pyrophosphorylase (atp) (MNTPP6)
   ATP + H2O => AMP + H(+) + diphosphate(3-)  (cytosol)
   Genes: MCA0046

686. NTRIR2y (MNTRIR2y)
   5 H(+) + 3 NADPH + nitrite => 2 H2O + 3 NADP(+) + Ammonium  (cytosol)
   Genes: MCA0591 or MCA0592

687. Nitrilase (MNTRLASE)
   2 H2O + indole-3-acetonitrile => indole-3-acetate + Ammonium  (cytosol)
   Genes: MCA0381

688. 3-Oxo-glutaryl-[ACP] methyl ester dehydratase (MOGMEACPD)
   Enoylglutaryl-[acp] methyl ester + H2O => 3-Hydroxyglutaryl-[acp] methyl ester  (cytosol)
   Genes: MCA2445

689. 3-Oxo-pimeloyl-[ACP] methyl ester dehydratase (MOPMEACPD)
   Enoylpimeloyl-[acp] methyl ester + H2O => 3-Hydroxypimeloyl-[acp] methyl ester  (cytosol)
   Genes: MCA2445

690. PC8XM (MPC8XM)
   H(+) + precorrin-8X(7-) => hydrogenobyrinate  (cytosol)
   Genes: MCA2298

691. Propionate kinase (MPPAKr)
   ATP + propionate => ADP + propanoyl phosphate  (cytosol)
   Genes: MCA1589

692. Guanosine-3',5'-bis(diphosphate) 3'-diphosphatase (MPPGPPDP)
   H2O + guanosine 3',5'-bis(diphosphate) => GDP(2-) + diphosphate(3-)  (cytosol)
   Genes: MCA2023

693. Sulfate adenylyltransferase (MSADT)
   ATP + H(+) + sulfate => adenosine 5'-phosphosulfate + diphosphate(3-)  (cytosol)
   Genes: MCA2628 or MCA2629

694. Adenylyl-sulfate kinase (MADSK)
   adenosine 5'-phosphosulfate + ATP => ADP + H(+) + 3'-phosphoadenosine-5'-phosphosulfate  (cytosol)
   Genes: MCA2204 or MCA2628 or MCA2983

695. BPNT2 (MBPNT2)
   H2O + 3'-phosphoadenosine-5'-phosphosulfate => adenosine 5'-phosphosulfate + phosphate  (cytosol)
   Genes: MCA2983 or MCA2204 or MCA2628

696. Sulfate adenylyltransferase  ADP (MSLFAT)
   ADP + H(+) + sulfate <=> adenosine 5'-phosphosulfate + phosphate  (cytosol)
   Genes: MCA2628 or MCA2629

697. Sucrose alpha-glucohydrolase (MSAGH)
   H2O + sucrose => beta-D-fructofuranose + alpha-D-glucose  (cytosol)
   Genes: MCA0942

698. SELADT (MSELADT)
   ATP + H(+) + selenic acid => adenosine 5'-phosphoselenate + diphosphate(3-)  (cytosol)
   Genes: MCA2628 or MCA2629

699. Sucrose hydrolyzing enzyme (MSUCR)
   H2O + sucrose => beta-D-fructofuranose + D-glucopyranose  (cytosol)
   Genes: MCA0942

700. 5,6,7,8-Tetrahydrofolate:NADP+ oxidoreductase (MTHFOR2)
   folate + 2 H(+) + 2 NADPH => 2 NADP(+) + (6S)-5,6,7,8-tetrahydrofolate  (cytosol)
   Genes: MCA2729

701. UDP-glucuronate 4-epimerase (MUGE)
   UDP-alpha-D-galacturonate => UDP-alpha-D-glucuronate(3-)  (cytosol)
   Genes: MCA2449

702. Uroporphyrinogen decarboxylase (uroporphyrinogen I) (MUPPDC2)
   4 H(+) + uroporphyrinogen I => 4 CO(2) + coproporphyrinogen I  (cytosol)
   Genes: MCA0332

703. Zymosterol reductase (MZYMSTR)
   H(+) + NADPH + zymosterol => NADP(+) + 5alpha-cholest-8-en-3beta-ol  (cytosol)
   Genes: MCA1404

704. N Acyl L aspartate amidohydrolase (Prxn00390[c0])
   H2O + N Acyl L aspartate <=> L Aspartate + Carboxylic acid  (cytosol)
   Genes: fig|266.10.peg.806

705. RXN0 6987c (Prxn12637[c0])
   H2O + gly asp L <=> Glycine + L Aspartate  (cytosol)
   Genes: fig|266.10.peg.1175 or fig|266.10.peg.5311 or fig|266.10.peg.3290 or fig|266.10.peg.858 or fig|266.10.peg.3520 or fig|266.10.peg.2137 or fig|266.10.peg.2468

706. gamma L glutamyl L cysteine glycine ligase ADP forming (Prxn00351[c0])
   ATP + Glycine + gamma Glutamylcysteine => H plus + ADP + Phosphate + GSH  (cytosol)
   Genes: fig|266.10.peg.2034

707. glutathione gamma glutamylaminopeptidase (Prxn00350[c0])
   GSH + H2O <=> L Glutamate + Cys Gly  (cytosol)
   Genes: fig|266.10.peg.4206

708. L glutamate L cysteine gamma ligase ADP forming (Prxn00646[c0])
   ATP + L Glutamate + L Cysteine => H plus + gamma Glutamylcysteine + ADP + Phosphate  (cytosol)
   Genes: fig|266.10.peg.3686

709. ATP CMP phosphotransferase (Prxn00364[c0])
   H plus + ATP + CMP <=> ADP + CDP  (cytosol)
   Genes: fig|266.10.peg.3844

710. 2 Deoxycytidine diphosphate oxidized thioredoxin 2 oxidoreductase (Prxn06076[c0])
   CDP + trdrd => H2O + dCDP + trdox  (cytosol)
   Genes: fig|266.10.peg.2155 and fig|266.10.peg.2156 and fig|266.10.peg.2154

711. ATP dCDP phosphotransferase (Prxn01673[c0])
   ATP + dCDP <=> ADP + dCTP  (cytosol)
   Genes: fig|266.10.peg.1603

712. dCTP aminohydrolase (Prxn01672[c0])
   H plus + H2O + dCTP => NH3 + dUTP  (cytosol)
   Genes: fig|266.10.peg.1482

713. ATP dUDP phosphotransferase (Prxn01678[c0])
   ATP + dUDP <=> ADP + dUTP  (cytosol)
   Genes: fig|266.10.peg.1603

714. dUTP nucleotidohydrolase (Prxn01519[c0])
   H2O + dUTP => PPi + 2 H plus + dUMP  (cytosol)
   Genes: fig|266.10.peg.1399 or fig|266.10.peg.1252

715. 7 methyl trans oct 2 enoyl ACP NAD plus oxidoreductase A specific (Prxn05440[c0])
   H plus + NADH + 7 methyl trans oct 2 enoyl ACP => NAD + 7 methyl octanoyl ACP  (cytosol)
   Genes: fig|266.10.peg.813 or fig|266.10.peg.3950

716. 7 methyl octanoyl ACP malonyl acyl carrier protein C acyltransferase decarboxylating (Prxn05392[c0])
   7 methyl octanoyl ACP + Malonyl acyl carrierprotein => CO2 + ACP + 9 methyl 3 oxo decanoyl ACP  (cytosol)
   Genes: fig|266.10.peg.1486 and fig|266.10.peg.3747

717. Acyl carrier protein acetyltransferase (Prxn05457[c0])
   CoA + Myristoyl ACP <=> Myristoyl CoA + ACP  (cytosol)
   Genes: fig|266.10.peg.1579

718. myristoyl CoA acetylCoA C myristoyltransferase (Prxn02804[c0])
   Acetyl CoA + Myristoyl CoA <=> CoA + 3 Oxopalmitoyl CoA  (cytosol)
   Genes: fig|266.10.peg.3750 or fig|266.10.peg.1099 or fig|266.10.peg.4697 or fig|266.10.peg.3711

719. S 3 Hydroxyhexadecanoyl CoA NAD plus oxidoreductase (Prxn03239[c0])
   NAD + S 3 Hydroxyhexadecanoyl CoA <=> H plus + NADH + 3 Oxopalmitoyl CoA  (cytosol)
   Genes: ((fig|266.10.peg.4599 or fig|266.10.peg.3712 or fig|266.10.peg.661 or fig|266.10.peg.2924 or fig|266.10.peg.3751 or fig|266.10.peg.1267) and fig|266.10.peg.3712) or fig|266.10.peg.1267 or fig|266.10.peg.3751 or fig|266.10.peg.661 or fig|266.10.peg.3712 or fig|266.10.peg.2924 or fig|266.10.peg.4599

720. S 3 Hydroxybutanoyl CoA NADP plus oxidoreductase (Prxn01452[c0])
   NADP + S 3 Hydroxybutyryl CoA <=> H plus + NADPH + Acetoacetyl CoA  (cytosol)
   Genes: fig|266.10.peg.661 or fig|266.10.peg.2329 or fig|266.10.peg.2329 or fig|266.10.peg.661

721. S S Butane 2 3 diol NAD plus oxidoreductase (Prxn02632[c0])
   NAD + S S 2 3 Butanediol <=> H plus + NADH + S Acetoin  (cytosol)
   Genes: fig|266.10.peg.2922 or fig|266.10.peg.2923 or fig|266.10.peg.3349 or fig|266.10.peg.3351

722. N Carbamoyl beta alanine amidohydrolase (Prxn00654[c0])
   2 H plus + H2O + 3 Ureidopropanoate => CO2 + NH3 + beta Alanine  (cytosol)
   Genes: fig|266.10.peg.3416 or fig|266.10.peg.298

723. N Acetyl beta alanine amidohydrolase (Prxn00658[c0])
   H2O + N Acetyl beta alanine <=> beta Alanine + Acetate  (cytosol)
   Genes: fig|266.10.peg.2407

724. ATP acetate phosphotransferase (Prxn00225[c0])
   ATP + Acetate <=> ADP + Acetylphosphate  (cytosol)
   Genes: fig|266.10.peg.902

725. acetyl CoA phosphate acetyltransferase (Prxn00173[c0])
   Phosphate + Acetyl CoA <=> CoA + Acetylphosphate  (cytosol)
   Genes: fig|266.10.peg.3408 or fig|266.10.peg.1156 or fig|266.10.peg.189 or fig|266.10.peg.901

726. acetyl phosphate sulfite S acetyltransferase acyl phosphate hydrolysing 2 oxoethyl forming (Prxn03923[c0])
   Phosphate + Sulfoacetaldehyde <=> Acetylphosphate + Sulfite  (cytosol)
   Genes: fig|266.10.peg.1894

727. 3 Mercaptopyruvate cyanide sulfurtransferase (Prxn02229[c0])
   Sulfite + Mercaptopyruvate <=> Pyruvate + H2S2O3  (cytosol)
   Genes: fig|266.10.peg.1807 or fig|266.10.peg.3759

728. Malonyl CoA pyruvate carboxytransferase (Prxn00258[c0])
   Pyruvate + Malonyl CoA <=> Acetyl CoA + Oxaloacetate  (cytosol)
   Genes: fig|266.10.peg.2326

729. acetyl CoA L serine O acetyltransferase (Prxn00423[c0])
   Acetyl CoA + L Serine => CoA + O Acetyl L serine  (cytosol)
   Genes: fig|266.10.peg.3145 or fig|266.10.peg.3726 or fig|266.10.peg.3386

730. O3 Acetyl L serine acetate lyase adding 3 4 dihydroxypyridin 1 yl (Prxn02862[c0])
   O Acetyl L serine + 3 4 Dihydroxypyridine <=> 2 H plus + Acetate + 3 3 4 Dihydroxypyridin 1 yl L alanine  (cytosol)
   Genes: fig|266.10.peg.27

731. N Acetyl L aspartate amidohydrolase (Prxn00345[c0])
   H2O + N Acetyl L aspartate <=> L Aspartate + Acetate  (cytosol)
   Genes: fig|266.10.peg.806

732. N Acetyl D glucosamine 6 phosphate amidohydrolase (Prxn01484[c0])
   H2O + N Acetyl D glucosamine 6 phosphate <=> Acetate + D Glucosamine phosphate  (cytosol)
   Genes: fig|266.10.peg.2407

733. UDP 3 O 3R 3 hydroxymyristoyl N acetylglucosamine amidohydrolase (Prxn03146[c0])
   H2O + UDP 3 O beta hydroxymyristoyl N acetylglucosamine <=> Acetate + UDP 3 O beta hydroxymyristoyl D glucosamine  (cytosol)
   Genes: fig|266.10.peg.3644

734. 2 Acetyl 1 alkyl sn glycerol acetylhydrolase (Prxn06567[c0])
   H2O + 1 Alkyl 2 acetyl sn glycerol <=> H plus + Acetate + 1 Alkyl sn glycerol  (cytosol)
   Genes: fig|266.10.peg.3501

735. O Acetyl L homoserine succinate lyase adding cysteine (Prxn02302[c0])
   L Cysteine + O Acetyl L homoserine <=> H plus + Cystathionine + Acetate  (cytosol)
   Genes: fig|266.10.peg.678

736. precorrin-6A synthase (deacetylating) (Prxn03534[c0])
   H2O + S Adenosyl L methionine + Precorrin 5 <=> 2 H plus + S Adenosyl homocysteine + Acetate + Precorrin 6A  (cytosol)

737. R05614 (Prxn11946[c0])
   S Adenosyl L methionine + 2 Octaprenyl 3 methyl 5 hydroxy 6 methoxy 1 4 benzoquinone <=> H plus + Ubiquinone 8 + S Adenosyl homocysteine  (cytosol)
   Genes: fig|266.10.peg.2291

738. S adenosyl L methionine myricetin O methyltransferase (Prxn04630[c0])
   S Adenosyl L methionine + Myricetin <=> H plus + S Adenosyl homocysteine + Laricitrin  (cytosol)
   Genes: fig|266.10.peg.2340

739. S Adenosyl L homocysteine homocysteinylribohydrolase (Prxn00143[c0])
   H2O + S Adenosyl homocysteine <=> Adenine + S Ribosylhomocysteine  (cytosol)
   Genes: fig|266.10.peg.2541 and fig|266.10.peg.2541

740. Methylthioadenosine methylthioribohydrolase (Prxn01021[c0])
   H2O + 5 Methylthioadenosine <=> Adenine + 5 Methylthio D ribose  (cytosol)
   Genes: fig|266.10.peg.2541 and fig|266.10.peg.2541

741. Adenine aminohydrolase (Prxn00926[c0])
   H plus + H2O + Adenine => NH3 + HYXN  (cytosol)
   Genes: fig|266.10.peg.3677

742. inosine phosphate alpha D ribosyltransferase (Prxn01358[c0])
   Phosphate + Inosine <=> HYXN + Ribose 1 phosphate  (cytosol)
   Genes: fig|266.10.peg.1217

743. hypoxanthine NAD plus oxidoreductase (Prxn01297[c0])
   H2O + NAD + HYXN <=> H plus + NADH + XAN  (cytosol)
   Genes: fig|266.10.peg.3425 or fig|266.10.peg.3426 or fig|266.10.peg.3426

744. trans 2 Methyl 5 isopropylhexa 2 5 dienal dehydrogenase (Prxn04271[c0])
   H2O + NAD + trans 2 Methyl 5 isopropylhexa 2 5 dienal <=> 2 H plus + NADH + trans 2 Methyl 5 isopropylhexa 2 5 dienoic acid  (cytosol)
   Genes: fig|266.10.peg.2539

745. oxalosuccinate carboxy lyase 2 oxoglutarate forming (Prxn00199[c0])
   H plus + Oxalosuccinate => CO2 + 2 Oxoglutarate  (cytosol)
   Genes: fig|266.10.peg.261

746. 5 Amino 2 oxopentanoate 2 oxoglutarate aminotransferase (Prxn02320[c0])
   2 Oxoglutarate + L histidinol phosphate <=> L Glutamate + imidazole acetol phosphate  (cytosol)
   Genes: fig|266.10.peg.1831 and fig|266.10.peg.4198

747. ATP L glutamate 5 phosphotransferase (Prxn00179[c0])
   ATP + L Glutamate <=> ADP + L Glutamyl 5 phosphate  (cytosol)
   Genes: fig|266.10.peg.2139

748. L glutamate 5 semialdehyde NADP plus 5 oxidoreductase phosphorylating (Prxn02373[c0])
   H plus + NADPH + L Glutamyl 5 phosphate => Phosphate + NADP + L Glutamate5 semialdehyde  (cytosol)
   Genes: fig|266.10.peg.3661

749. R03314 (Prxn02374[c0])
   L Glutamate5 semialdehyde => H plus + H2O + 1 Pyrroline 5 carboxylate  (cytosol)
   Genes: unknown gene

750. catechol oxygen 1 2 oxidoreductase (Prxn04648[c0])
   O2 + 3 4 6 Trichlorocatechol <=> 2 H plus + 2 3 5 Trichloro cis cis muconate  (cytosol)
   Genes: fig|266.10.peg.366

751. ATP guanidinoethyyl methyl phosphate phosphotransferase (Prxn03046[c0])
   ATP + Guanidinoethyl methyl phosphate <=> H plus + ADP + N Phosphoguanidinoethyl methyl phosphate  (cytosol)
   Genes: fig|266.10.peg.3878 or fig|266.10.peg.3154

752. Xylitol NAD plus 2 oxidoreductase D xylulose forming (Prxn01385[c0])
   NAD + Xylitol <=> H plus + NADH + D Lyxulose  (cytosol)
   Genes: fig|266.10.peg.4937

753. Sulfate adenyltransferase (Prxn09240[c0])
   ATP + H2O + GTP + Sulfate <=> PPi + H plus + Phosphate + GDP + APS  (cytosol)
   Genes: fig|266.10.peg.3549 and fig|266.10.peg.3548

754. ATP dCMP phosphotransferase (Prxn01219[c0])
   H plus + ATP + dCMP <=> ADP + dCDP  (cytosol)
   Genes: fig|266.10.peg.3844

755. cyclohexane 1 2 dione acylhydrolase decyclizing (Prxn03456[c0])
   H plus + 6 Oxohexanoate <=> H2O + Cyclohexan 1 2 dione  (cytosol)
   Genes: fig|266.10.peg.3960

756. ATP D xylulose 5 phosphotransferase (Prxn01199[c0])
   ATP + D Lyxulose <=> H plus + ADP + D Xylulose5 phosphate  (cytosol)
   Genes: fig|266.10.peg.4936

757. ATP D ribose 5 phosphate 1 phosphotransferase (Prxn00771[c0])
   H plus + ATP + ribose 5 phosphate <=> ADP + Ribose 1 5 bisphosphate  (cytosol)
   Genes: fig|266.10.peg.1605

758. Lysophospholipase L1 2 acylglycerophosphoethanolamine n C16 1 periplasm (Prxn08807[c0])
   H2O + 1 Acyl sn glycero 3 phosphoethanolamine hexadec 9 enoyl <=> H plus + Glycerophosphoethanolamine + hexadecenoate  (cytosol)
   Genes: fig|266.10.peg.1517

759. Guanosine aminohydrolase (Prxn01547[c0])
   H plus + H2O + Guanosine <=> NH3 + Xanthosine  (cytosol)
   Genes: fig|266.10.peg.1904 or fig|266.10.peg.1039

760. Xanthosine ribohydrolase (Prxn01545[c0])
   H2O + Xanthosine <=> XAN + D Ribose  (cytosol)
   Genes: fig|266.10.peg.2076

761. D ribose aldose ketose isomerase (Prxn00798[c0])
   D Ribose <=> D Ribulose  (cytosol)
   Genes: fig|266.10.peg.3839

762. ATP D ribulose 5 phosphotransferase (Prxn01114[c0])
   ATP + D Ribulose <=> H plus + ADP + D Ribulose5 phosphate  (cytosol)
   Genes: fig|266.10.peg.937 or fig|266.10.peg.4930

763. Uroporphyrinogen I carboxy lyase (Prxn03384[c0])
   4 H plus + UroporphyrinogenI <=> 4 CO2 + CoproporphyrinogenI  (cytosol)
   Genes: fig|266.10.peg.3210

764. Galactitol NAD plus 2 oxidoreductase (Prxn02095[c0])
   NAD + Dulcose <=> H plus + NADH + D Tagatose  (cytosol)
   Genes: fig|266.10.peg.4676

765. dimethyallyl diphosphate NADP plus oxidoreductase (Prxn04996[c0])
   H plus + NADPH + 1 Hydroxy 2 methyl 2 butenyl 4 diphosphate => H2O + NADP + DMAPP  (cytosol)
   Genes: fig|266.10.peg.3220

766. dimethylallyl diphosphate leachianone G 2 dimethylallyltransferase (Prxn14090[c0])
   DMAPP + Leachianone G <=> PPi + H plus + Sophoraflavanone G  (cytosol)
   Genes: fig|266.10.peg.2067

767. isohexadecanoyl phosphatidate cytidylyltransferase (Prxn10225[c0])
   CTP + 1 2 diisohexadecanoyl sn glycerol 3 phosphate <=> PPi + H plus + CDP 1 2 diisohexadecanoylglycerol  (cytosol)
   Genes: fig|266.10.peg.2071 or fig|266.10.peg.3778

768. R05113 (Prxn03463[c0])
   CMP N acetylneuraminate + GT1a <=> H plus + CMP + GQ1  (cytosol)
   Genes: fig|266.10.peg.1348

769. 15 methyl trans hexa dec 2 enoyl ACP NAD plus oxidoreductase A specific (Prxn05444[c0])
   H plus + NADH + 15 methyl trans hexa dec 2 enoyl ACP => NAD + 15 methyl hexa decanoyl ACP  (cytosol)
   Genes: fig|266.10.peg.3950 or fig|266.10.peg.813

770. 15 methyl hexa decanoyl ACP acyl carrier protein transferase (Prxn05454[c0])
   2 H plus + CoA + 15 methyl hexa decanoyl ACP <=> ACP + fa11coa  (cytosol)
   Genes: fig|266.10.peg.1579

771. isoheptadecanoyl 1 acylglycerol 3 phosphate O acyltransferase (Prxn10214[c0])
   fa11coa + 1 isoheptadecanoyl sn glycerol 3 phosphate => H plus + CoA + 1 2 diisoheptadecanoyl sn glycerol 3 phosphate  (cytosol)
   Genes: unknown gene

772. Creatinine iminohydrolase (Prxn02090[c0])
   H plus + H2O + Creatinine <=> NH3 + N Methylhydantoin  (cytosol)
   Genes: fig|266.10.peg.5154 or fig|266.10.peg.1693

773. 2 phenylacetamide amidohydrolase (Prxn01843[c0])
   H plus + H2O + 2 Phenylacetamide <=> NH3 + PACT  (cytosol)
   Genes: fig|266.10.peg.2293 or fig|266.10.peg.3824

774. S hydroxymethylglutathione dehydrogenase (Prxn04792[c0])
   NAD + S Hydroxymethylglutathione <=> H plus + NADH + S Formylglutathione  (cytosol)
   Genes: fig|266.10.peg.2612

775. R08191 (Prxn11726[c0])
   H2O + 7Z 10Z 13Z 16Z Docosatetraenoyl CoA <=> 2 H plus + CoA + Adrenic acid  (cytosol)
   Genes: fig|266.10.peg.2615

776. orotidine 5 phosphate carboxy lyase UMP forming (Prxn00710[c0])
   H plus + Orotidylic acid => CO2 + UMP  (cytosol)
   Genes: fig|266.10.peg.2657

777. UDPMurAcoyl L Ala D gamma Glu L Lys D Ala D Ala undecaprenyl phosphate phospho N acetylmuramoyl pentapeptide transferase (Prxn03903[c0])
   Undecaprenylphosphate + UDPMurAcoyl L Ala D gamma Glu L Lys D Ala D Ala <=> UMP + MurAcoyl L Ala D gamma Glu L Lys D Ala D Ala diphospho undecaprenol  (cytosol)
   Genes: fig|266.10.peg.4133

778. Uridine 5 monophosphate phosphohydrolase (Prxn00708[c0])
   H2O + UMP => Phosphate + Uridine  (cytosol)
   Genes: fig|266.10.peg.3723

779. UDP galactose undecaprenyl phosphate galactose phosphotransferase (Prxn01119[c0])
   Undecaprenylphosphate + UDP galactose <=> UMP + alpha D Galactosyl diphosphoundecaprenol  (cytosol)
   Genes: fig|266.10.peg.1208 or fig|266.10.peg.796

780. ATP UMP phosphotransferase (Prxn00119[c0])
   H plus + ATP + UMP <=> ADP + UDP  (cytosol)
   Genes: fig|266.10.peg.2068 or fig|266.10.peg.734 or fig|266.10.peg.2007

781. UDP N acetylmuramoyl L alanyl gamma D glutamyl meso 2 6 diaminopimeloyl D alanyl D alanine undecaprenyl phosphate phospho N acetylmuramoyl pentapeptide transferase (Prxn03904[c0])
   Undecaprenylphosphate + UDP N acetylmuramoyl L alanyl D glutamyl 6 carboxy L lysyl D alanyl D alanine <=> Undecaprenyl diphospho N acetylmuramoyl L alanyl D glutamyl meso 2 6 diaminopimeloyl D alanyl D alanine + UMP  (cytosol)
   Genes: fig|266.10.peg.4133

782. UDP N acetyl D glucosamine undecaprenyl diphospho N acetylmuramoyl L alanyl gamma D glutamyl meso 2 6 diaminopimeloyl D alanyl D alanine 4 beta N acetylglucosaminlytransferase (Prxn03408[c0])
   UDP N acetylglucosamine + Undecaprenyl diphospho N acetylmuramoyl L alanyl D glutamyl meso 2 6 diaminopimeloyl D alanyl D alanine <=> UDP + Undecaprenyl diphospho N acetylmuramoyl N acetylglucosamine L ala D glu meso 2 6 diaminopimeloyl D ala D ala  (cytosol)
   Genes: fig|266.10.peg.3653

783. Undecaprenyl diphospho N acetylmuramoyl N acetylglucosamine (Prxn03409[c0])
   ATP + Undecaprenyl diphospho N acetylmuramoyl N acetylglucosamine L ala D glu meso 2 6 diaminopimeloyl D ala D ala + NH3 => H plus + ADP + Phosphate + Undecaprenyl diphospho N acetylmuramoyl N acetylglucosamine L alanyl D glutaminyl meso 2 6 diaminopimeloyl D alanyl D alanine  (cytosol)
   Genes: fig|266.10.peg.3618

784. L ornithine carboxy lyase putrescine forming (Prxn00470[c0])
   H plus + Ornithine => CO2 + Putrescine  (cytosol)
   Genes: fig|266.10.peg.2705 or fig|266.10.peg.3142

785. Spermidine putrescine 4 aminobutyltransferase propane 1 3 diamine forming (Prxn01405[c0])
   Putrescine + Spermidine <=> 1 3 Propanediamine + Homospermidine  (cytosol)
   Genes: fig|266.10.peg.678

786. L 2 4 diaminobutanoate carboxy lyase (Prxn07465[c0])
   H plus + L 2 4 Diaminobutyrate <=> CO2 + 1 3 Propanediamine  (cytosol)
   Genes: fig|266.10.peg.4076

787. putrescine putrescine 4 aminobutyltransferase ammonia forming (Prxn00015[c0])
   2 Putrescine <=> NH3 + Homospermidine  (cytosol)
   Genes: fig|266.10.peg.678

788. GramNegativeBiomass auto biomass (Pbio1)
   40.1102 ATP + 0.50987 Glycine + 0.00309647 GSH + 0.00309647 TPP + 35.5403 H2O + 0.200831 L Aspartate + 0.00309647 S Adenosyl L methionine + 0.127801 L Methionine + 0.179456 L Serine + 0.00309647 CoA + 0.219088 L Glutamate + 0.0761465 L Cysteine + 0.00309647 NAD + 0.0214095 dCTP + 0.00309647 NADP + 0.00309647 ACP + DNA replication + 0.00309647 Ubiquinone 8 + 0.135407 GTP + 0.00309647 Sulfate + 0.0841036 CTP + 0.00309647 10 Formyltetrahydrofolate + 0.00309647 Putrescine + 0.00309647 Spermidine + 0.00309647 FAD + 0.00309647 5 Methyltetrahydrofolate + 0.154519 L Phenylalanine + 0.427934 L Alanine + 0.00309647 Pyridoxal phosphate + 0.0792636 L Histidine + 0.010648 phosphatidylethanolamine dioctadecanoyl + 0.00309647 Cu2 plus + 0.00309647 Tetrahydrofolate + 0.246697 L Arginine + 0.00309647 Riboflavin + 0.0106263 TTP + 0.219088 L Glutamine + 0.184355 L Proline + 0.0214095 dGTP + 0.120677 L Tyrosine + 0.241799 L Isoleucine + 0.00309647 Zn2 plus + 0.285438 L Lysine + 0.0106263 dATP + 0.211073 L Threonine + 0.00309647 fe3 + 0.0908319 UTP + RNA transcription + 0.352233 L Valine + 0.375389 L Leucine + Protein biosynthesis + 0.00309647 Menaquinone 8 + 0.00309647 2 Demethylmenaquinone 8 + 0.010648 Phosphatidylglycerol dioctadecanoyl + 0.010648 Diisoheptadecanoylphosphatidylglycerol + 0.0472019 L Tryptophan + 0.00309647 Mg + 0.00309647 Cl + 0.00309647 Co2 plus + 0.010648 Dianteisoheptadecanoylphosphatidylglycerol + 0.00309647 Calomide + 0.010648 Dianteisoheptadecanoylphosphatidylethanolamine + 0.00309647 Mn2 plus + 0.0250106 Bactoprenyl diphosphate + 0.0250106 Peptidoglycan polymer n subunits + 0.200831 L Asparagine + 0.010648 Diisoheptadecanoylphosphatidylethanolamine + 0.00309647 K plus + 0.00309647 Fe2 plus + 0.00309647 Heme + 0.00309647 Ca2 plus + 0.010648 Stearoylcardiolipin B subtilis + 0.00309647 Siroheme + 0.0250106 core oligosaccharide lipid A + 0.010648 Anteisoheptadecanoylcardiolipin B subtilis + 0.010648 Isoheptadecanoylcardiolipin B subtilis => 0.48459 PPi + 40 H plus + 40 ADP + 39.9969 Phosphate + 0.00309647 apo ACP + 0.00309647 Cobinamide + 0.00309647 Dimethylbenzimidazole + 0.0250106 Peptidoglycan polymer n 1 subunits + Biomass  (cytosol)

789. Lysophospholipase L2 2 acylglycerophosphotidate n C12 0 (Prxn08817[c0])
   H2O + 2 dodecanoyl sn glycerol 3 phosphate <=> 2 H plus + Glycerol 3 phosphate + ddca  (cytosol)
   Genes: fig|266.10.peg.1517

790. 5 methyltetrahydrofolate NADP plus oxidoreductase (Prxn00910[c0])
   NADP + 5 Methyltetrahydrofolate <=> H plus + NADPH + 5 10 Methylenetetrahydrofolate  (cytosol)
   Genes: fig|266.10.peg.5099

791. Cytosine aminohydrolase (Prxn00717[c0])
   H plus + H2O + Cytosine => NH3 + Uracil  (cytosol)
   Genes: fig|266.10.peg.4011

792. UMP diphosphate phospho alpha D ribosyltransferase (Prxn00711[c0])
   Uracil + PRPP => PPi + H plus + UMP  (cytosol)
   Genes: unknown gene and fig|266.10.peg.4995

793. ATP selenate adenylyltransferase (Prxn03373[c0])
   ATP + Selenate <=> PPi + H plus + Adenylylselenate  (cytosol)
   Genes: fig|266.10.peg.32 or fig|266.10.peg.190

794. D Gluconate NAD plus 5 oxidoreductase (Prxn01276[c0])
   NAD + GLCN <=> H plus + NADH + 5 Dehydrogluconate  (cytosol)
   Genes: fig|266.10.peg.4602 or fig|266.10.peg.4694

795. stearyl ACP acyl carrier protein transferase (Prxn05459[c0])
   H plus + CoA + Octodecanoyl ACP <=> ACP + strcoa  (cytosol)
   Genes: fig|266.10.peg.1579

796. 13 methyl tetra decanoyl ACP acyl carrier protein transferase (Prxn05453[c0])
   2 H plus + CoA + 13 methyl tetra decanoyl ACP <=> ACP + fa3coa  (cytosol)
   Genes: fig|266.10.peg.1579

797. 2 methylbutanoyl CoA acyl carrier protein transferase (Prxn05358[c0])
   ACP + 2 Methylbutyryl CoA <=> H plus + CoA + 2 methylbutyryl ACP  (cytosol)
   Genes: fig|266.10.peg.1579

798. Lysophospholipase L1 2 acylglycerophosphotidate n C12 0 periplasm (Prxn08796[c0])
   H2O + 1 dodecanoyl sn glycerol 3 phosphate <=> H plus + Glycerol 3 phosphate + ddca  (cytosol)
   Genes: fig|266.10.peg.1517

799. nitrous oxide NAD plus oxidoreductase (Prxn01806[c0])
   H plus + NADH + 2 NO => H2O + NAD + Nitrous oxide  (cytosol)
   Genes: fig|266.10.peg.2400 or fig|266.10.peg.2401 Closed in the default model.